Valine, leucine, and isoleucine metabolism in an organism or community that the file does not name
Subsystem of lane821s003036_shovill (franciscozorrilla/soil_auxo), a genome-scale metabolic model of an organism or community that the file does not name. It holds 15 reactions and 9 genes.
The model file names no subsystems; reactions are grouped by the subsystem or pathway that their identifiers have in BiGG, VMH, KEGG or MetaCyc, so a group may be only a fragment of its pathway.

1. Acetolactate synthase (ACLS), EC 2.2.1.6
   H+ + 2 Pyruvate -> (S)-2-Acetolactate + CO2  (cytosol)
   Genes: contig00001_437 or contig00001_988
   Rhea 25249, 25250; KEGG R00226; MetaNetX MNXR95271

2. Ketol-acid reductoisomerase (2,3-dihydroxy-3-methylbutanoate) (KARA1), EC 1.1.1.383, 1.1.1.86
   (R)-2,3-Dihydroxy-3-methylbutanoate + NADP+ <-> (S)-2-Acetolactate + H+ + NADPH  (cytosol)
   Genes: contig00003_678
   Rhea 22068, 22069; KEGG R04439; MetaNetX MNXR97523

3. Acyl CoA dehydrogenase  isobutyryl CoA (ACOADH2), EC 1.3.99.2
   2 Isobutyryl-CoA + O2 -> 2 2-Methylprop-2-enoyl-CoA + 2 H2O  (cytosol)
   Genes: contig00003_248 or contig00005_13
   MetaNetX MNXR95362

4. Dihydroxy-acid dehydratase (2,3-dihydroxy-3-methylbutanoate) (DHAD1), EC 4.2.1.9
   (R)-2,3-Dihydroxy-3-methylbutanoate -> 3-Methyl-2-oxobutanoate + H2O  (cytosol)
   Genes: contig00002_26 or contig00006_44
   Rhea 24809, 24810; KEGG R04441; MetaNetX MNXR97358

5. Valine dehydrogenase (VALDHr), EC 1.4.1.23, 1.4.1.9
   H2O + NAD+ + L-Valine <-> 3-Methyl-2-oxobutanoate + H+ + NADH + Ammonium  (cytosol)
   Genes: contig00005_2
   Rhea 30763, 30764; KEGG R01434; MetaNetX MNXR105183

6. 2-isopropylmalate synthase (IPPS), EC 2.3.3.13
   3-Methyl-2-oxobutanoate + Acetyl-CoA + H2O -> 3-Carboxy-3-hydroxy-4-methylpentanoate + CoA + H+  (cytosol)
   Rhea 21524, 21525; KEGG R01213; MetaNetX MNXR100879

7. 2-isopropylmalate hydratase (IPPMIb), EC 4.2.1.33
   2-Isopropylmaleate + H2O <-> 3-Carboxy-3-hydroxy-4-methylpentanoate  (cytosol)
   Rhea 16293, 16294; KEGG R03968; MetaNetX MNXR100826

8. Isovaleryl CoA synthetase (IVCS)
   3-Methylbutanoic acid + ATP + CoA -> AMP + Isovaleryl-CoA + Diphosphate  (cytosol)

9. L leucine dehydrogenase (LLEUDr), EC 1.4.1.9
   H2O + L-Leucine + NAD+ <-> 4-Methyl-2-oxopentanoate + H+ + NADH + Ammonium  (cytosol)
   Genes: contig00005_2
   Rhea 12220, 12221; KEGG R01088; MetaNetX MNXR101096

10. L-threonine deaminase (THRD_L), EC 4.3.1.19
   L-Threonine -> 2-Oxobutanoate + Ammonium  (cytosol)
   Genes: contig00005_125
   Rhea 22108, 22109; KEGG R00996; MetaNetX MNXR104714

11. 2-aceto-2-hydroxybutanoate synthase (ACHBS), EC 2.2.1.6
   2-Oxobutanoate + H+ + Pyruvate -> (S)-2-Aceto-2-hydroxybutanoate + CO2  (cytosol)
   Genes: contig00001_437 or contig00001_988
   Rhea 27654, 27655; KEGG R08648; MetaNetX MNXR95260

12. Ketol-acid reductoisomerase (2-Acetolactate) (KARA2), EC 1.1.1.86
   (S)-2-Aceto-2-hydroxybutanoate + H+ + NADPH <-> (R)-2,3-Dihydroxy-3-methylpentanoate + NADP+  (cytosol)
   Genes: contig00003_678
   Rhea 13493, 13494; MetaNetX MNXR100902

13. Dihydroxy-acid dehydratase (2,3-dihydroxy-3-methylpentanoate) (DHAD2), EC 4.2.1.9
   (R)-2,3-Dihydroxy-3-methylpentanoate -> (S)-3-Methyl-2-oxopentanoate + H2O  (cytosol)
   Genes: contig00002_26 or contig00006_44
   Rhea 27694, 27695; KEGG R05070; MetaNetX MNXR97359

14. Isoleucine biosynthesi step i (ilvg)
   2-Oxobutanoate + Hydroxy ethyl Thiamin diphosphate -> (S)-2-Aceto-2-hydroxybutanoate + Thiamine diphosphate  (cytosol)
   Genes: contig00001_437
   MetaNetX MNXR105294

15. 3-isopropylmalate dehydratase (IPPMIa), EC 4.2.1.33
   3-Carboxy-2-hydroxy-4-methylpentanoate <-> 2-Isopropylmaleate + H2O  (cytosol)
   Rhea 10676, 10677; KEGG R04001; MetaNetX MNXR100827